Microbial metabolism in diverse environments - Pantoea sp. SO10 (part 2 of 2)
KEGG pathway pans01120
Organism: Pantoea sp. SO10 (Prokaryotes > Bacteria > Enterobacteria > Pantoea)
Derived from the reference map by orthology, which does not show that the pathway is active here.

Further reactions
  L-Serine <=> O-Acetyl-L-serine. L-Serine + Acetyl-CoA <=> O-Acetyl-L-serine + CoA (R00586, EC 2.3.1.30). Catalysed by serine O-acetyltransferase: cysE (FCN45_18970).
  Hydrogen sulfide + O-Acetyl-L-serine <=> Acetate + L-Cysteine. O-Acetyl-L-serine + Hydrogen sulfide <=> L-Cysteine + Acetate (R00897, EC 2.5.1.47). Catalysed by cysteine synthase: cysK (FCN45_13760), FCN45_20075.
  L-Serine <=> 5,10-Methylenetetrahydromethanopterin. L-Serine + 5,6,7,8-Tetrahydromethanopterin <=> 5,10-Methylenetetrahydromethanopterin + Glycine + H2O (R09099, EC 2.1.2.1). Catalysed by glycine hydroxymethyltransferase: FCN45_14325.
  2-Phospho-D-glycerate <=> 3-Phospho-D-glycerate (R01518, EC 5.4.2.11). Catalysed by 2,3-bisphosphoglycerate-dependent phosphoglycerate mutase: gpmA (FCN45_05990); 2,3-bisphosphoglycerate-dependent phosphoglycerate mutase: gpmB (FCN45_03090).
  alpha-D-Glucose 6-phosphate <=> beta-D-Fructose 6-phosphate (R02740, EC 5.3.1.9). Catalysed by glucose-6-phosphate isomerase: FCN45_01285.
  4-Hydroxybenzoate <=> Phenol. 4-Hydroxybenzoate <=> Phenol + CO2 (R01238, EC 4.1.1.61). Catalysed by flavin prenyltransferase: FCN45_13340.
  Formate <=> CO2. Formate + NAD+ <=> H+ + CO2 + NADH (R00519, EC 1.17.1.9). Catalysed by formate dehydrogenase major subunit: fdnG (FCN45_00370); formate dehydrogenase iron-sulfur subunit: fdxH (FCN45_00365); formate dehydrogenase subunit gamma: fdoI (FCN45_00360).
  Formaldehyde <=> Formate. Formaldehyde + NAD+ + H2O <=> Formate + NADH + H+ (R00604, EC 1.2.1.46). Catalysed by glutathione-independent formaldehyde dehydrogenase: FCN45_08240.
  S-(Hydroxymethyl)glutathione <=> S-Formylglutathione. S-(Hydroxymethyl)glutathione + NAD+ <=> S-Formylglutathione + NADH + H+ (R06983, EC 1.1.1.284). Catalysed by S-(hydroxymethyl)glutathione dehydrogenase / alcohol dehydrogenase: FCN45_12880.
  S-Formylglutathione <=> Formate. S-Formylglutathione + H2O <=> Formate + Glutathione (R00527, EC 3.1.2.12). Catalysed by S-formylglutathione hydrolase: fghA (FCN45_12885).
  D-Gluconic acid <=> 6-Phospho-D-gluconate. ATP + D-Gluconic acid <=> ADP + 6-Phospho-D-gluconate (R01737, EC 2.7.1.12). Catalysed by gluconokinase: gntK (FCN45_01485).
  D-Gluconic acid <=> 2-Keto-D-gluconic acid. D-Gluconic acid + NADP+ <=> 2-Keto-D-gluconic acid + NADPH + H+ (R01739, EC 1.1.1.215). Catalysed by glyoxylate/hydroxypyruvate/2-ketogluconate reductase: ghrB.
  D-Gluconic acid <=> 2-Keto-D-gluconic acid. D-Gluconic acid + FAD <=> 2-Keto-D-gluconic acid + FADH2 (R01741, EC 1.1.99.3). Catalysed by gluconate 2-dehydrogenase alpha chain: FCN45_01815, FCN45_02725, FCN45_21360; gluconate 2-dehydrogenase gamma chain: FCN45_01810, FCN45_02720, FCN45_21365; gluconate 2-dehydrogenase (acceptor) , cytochrome c subunit: FCN45_01820.
  2-Dehydro-3-deoxy-D-gluconate <=> (4S)-4,6-Dihydroxy-2,5-dioxohexanoate. 2-Dehydro-3-deoxy-D-gluconate + NAD+ <=> (4S)-4,6-Dihydroxy-2,5-dioxohexanoate + NADH + H+ (R01542, EC 1.1.1.127). Catalysed by 2-dehydro-3-deoxy-D-gluconate 5-dehydrogenase: kduD (FCN45_08520).
  L-Aspartate 4-semialdehyde <=> (2S,4S)-4-Hydroxy-2,3,4,5-tetrahydrodipicolinate. L-Aspartate 4-semialdehyde + Pyruvate <=> (2S,4S)-4-Hydroxy-2,3,4,5-tetrahydrodipicolinate + H2O (R10147, EC 4.3.3.7). Catalysed by 4-hydroxy-tetrahydrodipicolinate synthase: FCN45_03580, dapA (FCN45_14015).
  L-2,4-Diaminobutanoate <=> 1,3-Diaminopropane. L-2,4-Diaminobutanoate <=> 1,3-Diaminopropane + CO2 (R07650, EC 4.1.1.86). Catalysed by L-2,4-diaminobutyrate decarboxylase: FCN45_19615.
  3-Hydroxypimeloyl-CoA <=> 3-Oxopimeloyl-CoA. 3-Hydroxypimeloyl-CoA + NAD+ <=> 3-Oxopimeloyl-CoA + NADH + H+ (R05305, EC 1.1.1.35). Catalysed by 3-hydroxyacyl-CoA dehydrogenase / enoyl-CoA hydratase / 3-hydroxybutyryl-CoA epimerase: fadJ; 3-hydroxyacyl-CoA dehydrogenase / enoyl-CoA hydratase / 3-hydroxybutyryl-CoA epimerase / enoyl-CoA isomerase: fadB.
  3-Oxopimeloyl-CoA <=> Glutaryl-CoA. 3-Oxopimeloyl-CoA + CoA <=> Glutaryl-CoA + Acetyl-CoA (R05586, EC 2.3.1.16). Catalysed by acetyl-CoA acyltransferase: fadA, fadI.
  Xanthine <=> Urate. Xanthine + NAD+ + H2O <=> Urate + NADH + H+ (R02103, EC 1.17.1.4). Catalysed by xanthine dehydrogenase YagR molybdenum-binding subunit: FCN45_22760; xanthine dehydrogenase YagS FAD-binding subunit: FCN45_22765; xanthine dehydrogenase small subunit: xdhA (FCN45_09810); xanthine dehydrogenase large subunit: xdhB (FCN45_09805); xanthine dehydrogenase YagT iron-sulfur-binding subunit: paoA (FCN45_22770).
  5-Hydroxyisourate <=> 5-Hydroxy-2-oxo-4-ureido-2,5-dihydro-1H-imidazole-5-carboxylate. 5-Hydroxyisourate + H2O <=> 5-Hydroxy-2-oxo-4-ureido-2,5-dihydro-1H-imidazole-5-carboxylate (R06601, EC 3.5.2.17). Catalysed by 5-hydroxyisourate hydrolase: uraH (FCN45_04120), uraH (FCN45_20400).
  5-Hydroxy-2-oxo-4-ureido-2,5-dihydro-1H-imidazole-5-carboxylate <=> (S)-Allantoin. 5-Hydroxy-2-oxo-4-ureido-2,5-dihydro-1H-imidazole-5-carboxylate <=> (S)-Allantoin + CO2 (R06604, EC 4.1.1.97). Catalysed by 2-oxo-4-hydroxy-4-carboxy-5-ureidoimidazoline decarboxylase: uraD (FCN45_04115).
  (S)-Allantoin <=> Allantoate. (S)-Allantoin + H2O <=> Allantoate (R02425, EC 3.5.2.5). Catalysed by allantoinase: FCN45_00285; allantoinase: puuE (FCN45_04055).
  Ammonia <=> L-Glutamine. ATP + L-Glutamate + Ammonia <=> ADP + Orthophosphate + L-Glutamine (R00253, EC 6.3.1.2). Catalysed by glutamine synthetase: FCN45_19295.
  Allantoate <=> (S)-Ureidoglycine. Allantoate + H2O <=> (S)-Ureidoglycine + Ammonia + CO2 (R02423, EC 3.5.3.9). Catalysed by allantoate deiminase: hpxK (FCN45_04110).
  (S)-Allantoin <=> (R)(-)-Allantoin (R03925, EC 5.1.99.3). Catalysed by allantoin racemase: hpxA (FCN45_04050).
  Urate <=> 5-Hydroxyisourate. Urate + NADH + H+ + Oxygen <=> 5-Hydroxyisourate + NAD+ + H2O (R09514, EC 1.14.13.113). Catalysed by FAD-dependent urate hydroxylase: hpxO (FCN45_09790); FAD-dependent urate hydroxylase: FCN45_15900.
  Acrylic acid <=> Acrylamide. Acrylic acid + Ammonia <=> Acrylamide + H2O (R05551, EC 3.5.1.4). Catalysed by amidase: FCN45_21980.
  3'-Phosphoadenylyl sulfate <=> Adenylyl sulfate. 3'-Phosphoadenylyl sulfate + H2O <=> Adenylyl sulfate + Orthophosphate (R00508, EC 3.1.3.7). Catalysed by 3'(2'), 5'-bisphosphate nucleotidase: cysQ (FCN45_17100).
  O-Succinyl-L-homoserine + Hydrogen sulfide <=> L-Homocysteine + Succinate (R01288, EC 2.5.1.48). Catalysed by cystathionine gamma-synthase: metB (FCN45_18785).
  Thiosulfate <=> Sulfite. Thiosulfate + Cyanide ion <=> Sulfite + Thiocyanate (R01931, EC 2.8.1.1). Catalysed by thiosulfate/3-mercaptopyruvate sulfurtransferase: FCN45_09525, sseA (FCN45_14265); thiosulfate sulfurtransferase: glpE (FCN45_18065).
  Parapyruvate <=> Pyruvate. Parapyruvate <=> 2 Pyruvate (R00008, EC 4.1.3.17). Catalysed by 4-hydroxy-4-methyl-2-oxoglutarate aldolase: ligK (FCN45_11145), FCN45_23485.
  D-Glucose 1-phosphate <=> UDP-glucose. UTP + D-Glucose 1-phosphate <=> Diphosphate + UDP-glucose (R00289, EC 2.7.7.9). Catalysed by UTP--glucose-1-phosphate uridylyltransferase: galU (FCN45_10580), galF (FCN45_12470).
  UDP-glucose <=> UDP-glucuronate. UDP-glucose + H2O + 2 NAD+ <=> UDP-glucuronate + 2 NADH + 2 H+ (R00286, EC 1.1.1.22). Catalysed by UDPglucose 6-dehydrogenase: FCN45_10575.
  4-Carboxy-4-hydroxy-2-oxoadipate <=> Pyruvate + Oxaloacetate. 4-Carboxy-4-hydroxy-2-oxoadipate <=> Oxaloacetate + Pyruvate (R00350, EC 4.1.3.17). Catalysed by 4-hydroxy-4-methyl-2-oxoglutarate aldolase: ligK, FCN45_23485.
  O-Phospho-L-serine <=> L-Serine. O-Phospho-L-serine + H2O <=> L-Serine + Orthophosphate (R00582, EC 3.1.3.3). Catalysed by phosphoserine phosphatase: FCN45_02985.
  (R)-Lactate <=> Pyruvate. (R)-Lactate + NAD+ <=> Pyruvate + NADH + H+ (R00704, EC 1.1.1.28). Catalysed by D-lactate dehydrogenase (quinone): FCN45_06215, FCN45_09195; D-lactate dehydrogenase: FCN45_10140.
  Ethanol <=> Acetaldehyde. Ethanol + NADP+ <=> Acetaldehyde + NADPH + H+ (R00746, EC 1.1.1.2). Catalysed by alcohol/geraniol dehydrogenase (NADP+): FCN45_21310; alcohol dehydrogenase (NADP+): FCN45_01630, FCN45_20865.
  Ethanol <=> Acetaldehyde. Ethanol + NAD+ <=> Acetaldehyde + NADH + H+ (R00754, EC 1.1.1.1). Catalysed by S-(hydroxymethyl)glutathione dehydrogenase / alcohol dehydrogenase: FCN45_12880; acetaldehyde dehydrogenase / alcohol dehydrogenase: adhE; alcohol dehydrogenase, propanol-preferring: adhP (FCN45_04750).
  D-Fructose 1-phosphate <=> Glycerone phosphate. D-Fructose 1-phosphate <=> Glycerone phosphate + D-Glyceraldehyde (R02568, EC 4.1.2.13). Catalysed by fructose-bisphosphate aldolase, class II: FCN45_09215, FCN45_12030, fbaA, FCN45_16540, FCN45_16545; fructose-bisphosphate aldolase, class I: fbaB.
  D-Glucose 1-phosphate <=> alpha-D-Glucose. D-Glucose 1-phosphate + H2O <=> alpha-D-Glucose + Orthophosphate (R00947, EC 3.1.3.10). Catalysed by glucose-1-phosphatase: FCN45_07140; glucose-1-phosphatase: yihX (FCN45_19285).
  alpha-D-Glucose <=> beta-D-Glucose (R01602, EC 5.1.3.3). Catalysed by aldose 1-epimerase: galM (FCN45_05995).
  beta-D-Glucose <=> beta-D-Glucose 6-phosphate. ATP + beta-D-Glucose <=> ADP + beta-D-Glucose 6-phosphate (R01600, EC 2.7.1.2). Catalysed by glucokinase: FCN45_13635.
  alpha-D-Glucose <=> alpha-D-Glucose 6-phosphate. ATP + alpha-D-Glucose <=> ADP + alpha-D-Glucose 6-phosphate (R01786, EC 2.7.1.2). Catalysed by glucokinase: FCN45_13635.
  D-Glucose 1-phosphate <=> alpha-D-Glucose 6-phosphate (R00959, EC 5.4.2.2). Catalysed by phosphoglucomutase: FCN45_05765.
  Butanal <=> Butanoyl-CoA. Butanal + CoA + NAD+ <=> Butanoyl-CoA + NADH + H+ (R01172, EC 1.2.1.10). Catalysed by acetaldehyde dehydrogenase / alcohol dehydrogenase: adhE.
  myo-Inositol <=> 2,4,6/3,5-Pentahydroxycyclohexanone. myo-Inositol + NAD+ <=> 2,4,6/3,5-Pentahydroxycyclohexanone + NADH + H+ (R01183, EC 1.1.1.18). Catalysed by myo-inositol 2-dehydrogenase / D-chiro-inositol 1-dehydrogenase: FCN45_01970, FCN45_18080, FCN45_22885.
  2,4,6/3,5-Pentahydroxycyclohexanone <=> 3D-3,5/4-Trihydroxycyclohexane-1,2-dione. 2,4,6/3,5-Pentahydroxycyclohexanone <=> 3D-3,5/4-Trihydroxycyclohexane-1,2-dione + H2O (R02782, EC 4.2.1.44). Catalysed by inosose dehydratase: FCN45_02030, iolE (FCN45_18075).
  3D-3,5/4-Trihydroxycyclohexane-1,2-dione <=> 5-Deoxy-D-glucuronate. 3D-3,5/4-Trihydroxycyclohexane-1,2-dione + H2O <=> 5-Deoxy-D-glucuronate (R08603, EC 3.7.1.22). Catalysed by 3D-(3,5/4)-trihydroxycyclohexane-1,2-dione acylhydrolase (decyclizing): iolD (FCN45_18085).
  5-Deoxy-D-glucuronate <=> 2-Deoxy-5-keto-D-gluconic acid (R08503, EC 5.3.1.30). Catalysed by 5-deoxy-glucuronate isomerase: iolB (FCN45_18100).
  2-Deoxy-5-keto-D-gluconic acid <=> 2-Deoxy-5-keto-D-gluconic acid 6-phosphate. 2-Deoxy-5-keto-D-gluconic acid + ATP <=> 2-Deoxy-5-keto-D-gluconic acid 6-phosphate + ADP (R05661, EC 2.7.1.92). Catalysed by 5-dehydro-2-deoxygluconokinase: iolC (FCN45_18090).
  Benzoyl phosphate <=> Benzoate. Benzoyl phosphate + H2O <=> Benzoate + Orthophosphate (R01421, EC 3.6.1.7). Catalysed by acylphosphatase: FCN45_07110.
  D-Glucuronate <=> D-Fructuronate (R01482, EC 5.3.1.12). Catalysed by glucuronate isomerase: uxaC.
  Pyridoxine <=> Pyridoxal. Pyridoxine + NADP+ <=> Pyridoxal + NADPH + H+ (R01708, EC 1.1.1.65). Catalysed by pyridoxine 4-dehydrogenase: FCN45_19625.
  Pyridoxamine <=> Pyridoxal. Pyridoxamine + H2O + Oxygen <=> Pyridoxal + Ammonia + Hydrogen peroxide (R01710, EC 1.4.3.5). Catalysed by pyridoxamine 5'-phosphate oxidase: pdxH (FCN45_08850), FCN45_20415.
  Pyridoxine <=> Pyridoxal. Pyridoxine + Oxygen <=> Pyridoxal + Hydrogen peroxide (R01711, EC 1.4.3.5). Catalysed by pyridoxamine 5'-phosphate oxidase: pdxH, FCN45_20415.
  L-Homoserine <=> O-Phospho-L-homoserine. ATP + L-Homoserine <=> ADP + O-Phospho-L-homoserine (R01771, EC 2.7.1.39). Catalysed by homoserine kinase: thrB (FCN45_03125).
  O-Phospho-L-homoserine <=> L-Threonine. O-Phospho-L-homoserine + H2O <=> L-Threonine + Orthophosphate (R01466, EC 4.2.3.1). Catalysed by threonine synthase: thrC (FCN45_03130).
  L-Threonine <=> Glycine. L-Threonine <=> Glycine + Acetaldehyde (R00751, EC 4.1.2.48). Catalysed by threonine aldolase: ltaE (FCN45_06720).
  L-Homoserine <=> L-Aspartate 4-semialdehyde. L-Homoserine + NAD+ <=> L-Aspartate 4-semialdehyde + NADH + H+ (R01773, EC 1.1.1.3). Catalysed by bifunctional aspartokinase / homoserine dehydrogenase 1: thrA; bifunctional aspartokinase / homoserine dehydrogenase 2: FCN45_18780.
  L-Homoserine <=> L-Aspartate 4-semialdehyde. L-Homoserine + NADP+ <=> L-Aspartate 4-semialdehyde + NADPH + H+ (R01775, EC 1.1.1.3). Catalysed by bifunctional aspartokinase / homoserine dehydrogenase 1: thrA; bifunctional aspartokinase / homoserine dehydrogenase 2: FCN45_18780.
  L-Homoserine <=> O-Succinyl-L-homoserine. Succinyl-CoA + L-Homoserine <=> CoA + O-Succinyl-L-homoserine (R01777, EC 2.3.1.46). Catalysed by homoserine O-succinyltransferase/O-acetyltransferase: metA (FCN45_01235).
  L-Rhamnose <=> L-Rhamnulose (R02437, EC 5.3.1.14). Catalysed by L-rhamnose isomerase: FCN45_09920.
  L-Rhamnulose <=> L-Rhamnulose 1-phosphate. ATP + L-Rhamnulose <=> ADP + L-Rhamnulose 1-phosphate (R03014, EC 2.7.1.5). Catalysed by rhamnulokinase: rhaB (FCN45_09925).
  L-Rhamnulose 1-phosphate <=> (S)-Lactaldehyde + Glycerone phosphate. L-Rhamnulose 1-phosphate <=> Glycerone phosphate + (S)-Lactaldehyde (R02263, EC 4.1.2.19). Catalysed by rhamnulose-1-phosphate aldolase: rhaD (FCN45_09915).
  (S)-Lactaldehyde <=> (S)-Lactate. (S)-Lactaldehyde + NAD+ + H2O <=> (S)-Lactate + NADH + H+ (R01446, EC 1.2.1.22). Catalysed by lactaldehyde dehydrogenase / glycolaldehyde dehydrogenase: aldA.
  L-Rhamnonate <=> 2-Dehydro-3-deoxy-L-rhamnonate. L-Rhamnonate <=> 2-Dehydro-3-deoxy-L-rhamnonate + H2O (R03774, EC 4.2.1.90). Catalysed by L-rhamnonate dehydratase: rhmD (FCN45_18215).
  2-Dehydro-3-deoxy-L-rhamnonate <=> (S)-Lactaldehyde. 2-Dehydro-3-deoxy-L-rhamnonate <=> (S)-Lactaldehyde + Pyruvate (R02261, EC 4.1.2.53). Catalysed by 2-dehydro-3-deoxy-L-rhamnonate aldolase: FCN45_18205.
  D-Mannonate <=> D-Fructuronate. D-Mannonate + NAD+ <=> D-Fructuronate + NADH + H+ (R02454, EC 1.1.1.57). Catalysed by fructuronate reductase: FCN45_12660.
  N-Succinyl-LL-2,6-diaminoheptanedioate <=> LL-2,6-Diaminoheptanedioate. N-Succinyl-LL-2,6-diaminoheptanedioate + H2O <=> Succinate + LL-2,6-Diaminoheptanedioate (R02734, EC 3.5.1.18). Catalysed by succinyl-diaminopimelate desuccinylase: dapE (FCN45_13980), FCN45_20555, FCN45_20615.
  LL-2,6-Diaminoheptanedioate <=> meso-2,6-Diaminoheptanedioate (R02735, EC 5.1.1.7). Catalysed by diaminopimelate epimerase: dapF (FCN45_00835).
  meso-2,6-Diaminoheptanedioate <=> L-Lysine. meso-2,6-Diaminoheptanedioate <=> L-Lysine + CO2 (R00451, EC 4.1.1.20). Catalysed by diaminopimelate decarboxylase: lysA (FCN45_15300).
  Oxamate + Carbamoyl phosphate <=> Oxalureate. Carbamoyl phosphate + Oxamate <=> Orthophosphate + Oxalureate (R02937, EC 2.1.3.5). Catalysed by oxamate carbamoyltransferase: FCN45_04065.
  D-Fructose <=> D-Fructose 1-phosphate. Protein N(pi)-phospho-L-histidine + D-Fructose <=> Protein histidine + D-Fructose 1-phosphate (R03232, EC 2.7.1.202). Catalysed by fructose PTS system EIIA component: FCN45_16525; fructose PTS system EIIB component: FCN45_16530; fructose PTS system EIIBC or EIIC component: fruA (FCN45_12920), FCN45_16535.
  D-Allose <=> D-Allose 6-phosphate. ATP + D-Allose <=> ADP + D-Allose 6-phosphate (R03576, EC 2.7.1.55). Catalysed by allose kinase: alsK (FCN45_13905).
  D-Allose 6-phosphate <=> D-Allulose 6-phosphate (R09030, EC 5.3.1.6). Catalysed by ribose 5-phosphate isomerase B: FCN45_09485.
  D-Allulose 6-phosphate <=> D-Fructose 6-phosphate (R09031, EC 5.1.3.-). Catalysed by D-allulose-6-phosphate 3-epimerase: FCN45_00390, FCN45_13900.
  Geraniol <=> Geranial. Geraniol + NADP+ <=> Geranial + NADPH + H+ (R03581, EC 1.1.1.183). Catalysed by alcohol/geraniol dehydrogenase (NADP+): FCN45_21310.
  7-Methyl-3-oxo-6-octenoyl-CoA <=> 5-Methylhex-4-enoyl-CoA + Acetyl-CoA. 7-Methyl-3-oxo-6-octenoyl-CoA + CoA <=> 5-Methylhex-4-enoyl-CoA + Acetyl-CoA (R08091, EC 2.3.1.16). Catalysed by acetyl-CoA acyltransferase: fadA, fadI.
  (2E)-5-Methylhexa-2,4-dienoyl-CoA <=> 3-Hydroxy-5-methylhex-4-enoyl-CoA. (2E)-5-Methylhexa-2,4-dienoyl-CoA + H2O <=> 3-Hydroxy-5-methylhex-4-enoyl-CoA (R08093, EC 4.2.1.17). Catalysed by 3-hydroxyacyl-CoA dehydrogenase / enoyl-CoA hydratase / 3-hydroxybutyryl-CoA epimerase: fadJ; 3-hydroxyacyl-CoA dehydrogenase / enoyl-CoA hydratase / 3-hydroxybutyryl-CoA epimerase / enoyl-CoA isomerase: fadB.
  3-Hydroxy-5-methylhex-4-enoyl-CoA <=> 5-Methyl-3-oxo-4-hexenoyl-CoA. 3-Hydroxy-5-methylhex-4-enoyl-CoA + NAD+ <=> 5-Methyl-3-oxo-4-hexenoyl-CoA + NADH + H+ (R08094, EC 1.1.1.35). Catalysed by 3-hydroxyacyl-CoA dehydrogenase / enoyl-CoA hydratase / 3-hydroxybutyryl-CoA epimerase: fadJ; 3-hydroxyacyl-CoA dehydrogenase / enoyl-CoA hydratase / 3-hydroxybutyryl-CoA epimerase / enoyl-CoA isomerase: fadB.
  5-Methyl-3-oxo-4-hexenoyl-CoA <=> 3-Methylcrotonyl-CoA. 5-Methyl-3-oxo-4-hexenoyl-CoA + CoA <=> 3-Methylcrotonyl-CoA + Acetyl-CoA (R08095, EC 2.3.1.16). Catalysed by acetyl-CoA acyltransferase: fadA, fadI.
  O-Phospho-L-serine <=> 3-Phosphonooxypyruvate. O-Phospho-L-serine + 2-Oxoglutarate <=> 3-Phosphonooxypyruvate + L-Glutamate (R04173, EC 2.6.1.52). Catalysed by phosphoserine aminotransferase: serC (FCN45_06830).
  2,3,4,5-Tetrahydrodipicolinate <=> (2S,4S)-4-Hydroxy-2,3,4,5-tetrahydrodipicolinate. 2,3,4,5-Tetrahydrodipicolinate + NAD+ + H2O <=> (2S,4S)-4-Hydroxy-2,3,4,5-tetrahydrodipicolinate + NADH + H+ (R04198, EC 1.17.1.8). Catalysed by 4-hydroxy-tetrahydrodipicolinate reductase: dapB (FCN45_03210).
  2,3,4,5-Tetrahydrodipicolinate <=> (2S,4S)-4-Hydroxy-2,3,4,5-tetrahydrodipicolinate. 2,3,4,5-Tetrahydrodipicolinate + NADP+ + H2O <=> (2S,4S)-4-Hydroxy-2,3,4,5-tetrahydrodipicolinate + NADPH + H+ (R04199, EC 1.17.1.8). Catalysed by 4-hydroxy-tetrahydrodipicolinate reductase: dapB.
  Protoanemonin <=> cis-Acetylacrylate. Protoanemonin + H2O <=> cis-Acetylacrylate (R05510, EC 3.1.1.45). Catalysed by carboxymethylenebutenolidase: FCN45_00935.
  2,3,4,5-Tetrahydrodipicolinate <=> N-Succinyl-2-L-amino-6-oxoheptanedioate. Succinyl-CoA + 2,3,4,5-Tetrahydrodipicolinate + H2O <=> CoA + N-Succinyl-2-L-amino-6-oxoheptanedioate (R04365, EC 2.3.1.117). Catalysed by 2,3,4,5-tetrahydropyridine-2,6-dicarboxylate N-succinyltransferase: dapD (FCN45_03790).
  N-Succinyl-LL-2,6-diaminoheptanedioate <=> N-Succinyl-2-L-amino-6-oxoheptanedioate. N-Succinyl-LL-2,6-diaminoheptanedioate + 2-Oxoglutarate <=> N-Succinyl-2-L-amino-6-oxoheptanedioate + L-Glutamate (R04475, EC 2.6.1.17). Catalysed by acetylornithine/N-succinyldiaminopimelate aminotransferase: FCN45_17845.
  (1E,3E)-4-Hydroxybuta-1,3-diene-1,2,4-tricarboxylate <=> (1E)-4-Oxobut-1-ene-1,2,4-tricarboxylate. (1E)-4-Oxobut-1-ene-1,2,4-tricarboxylate <=> (1E,3E)-4-Hydroxybuta-1,3-diene-1,2,4-tricarboxylate (R07839, EC 5.3.2.8). Catalysed by 4-oxalomesaconate tautomerase: FCN45_11150.
  cis-4-Carboxymethylenebut-2-en-4-olide <=> 2-Maleylacetate. cis-4-Carboxymethylenebut-2-en-4-olide + H2O <=> 2-Maleylacetate (R03893, EC 3.1.1.45). Catalysed by carboxymethylenebutenolidase: FCN45_00935.
  Chloroacetic acid <=> Glycolate. Chloroacetic acid + H2O <=> Glycolate + Hydrochloric acid (R05287, EC 3.8.1.3). Catalysed by haloacetate dehalogenase: FCN45_22495.
  trans-3-Chloro-2-propene-1-ol <=> trans-3-Chloroallyl aldehyde. trans-3-Chloro-2-propene-1-ol + NAD+ <=> trans-3-Chloroallyl aldehyde + NADH + H+ (R05233, EC 1.1.1.1). Catalysed by S-(hydroxymethyl)glutathione dehydrogenase / alcohol dehydrogenase: FCN45_12880; acetaldehyde dehydrogenase / alcohol dehydrogenase: adhE; alcohol dehydrogenase, propanol-preferring: adhP.
  cis-3-Chloro-2-propene-1-ol <=> cis-3-Chloroallyl aldehyde. cis-3-Chloro-2-propene-1-ol + NAD+ <=> cis-3-Chloroallyl aldehyde + NADH + H+ (R05234, EC 1.1.1.1). Catalysed by S-(hydroxymethyl)glutathione dehydrogenase / alcohol dehydrogenase: FCN45_12880; acetaldehyde dehydrogenase / alcohol dehydrogenase: adhE; alcohol dehydrogenase, propanol-preferring: adhP.
  Benzoylacetyl-CoA <=> Benzoyl-CoA. Benzoylacetyl-CoA + CoA <=> Benzoyl-CoA + Acetyl-CoA (R05506, EC 2.3.1.16). Catalysed by acetyl-CoA acyltransferase: fadA, fadI.
  cis-2-Chloro-4-carboxymethylenebut-2-en-1,4-olide <=> 2-Chloromaleylacetate. cis-2-Chloro-4-carboxymethylenebut-2-en-1,4-olide + H2O <=> 2-Chloromaleylacetate (R05511, EC 3.1.1.45). Catalysed by carboxymethylenebutenolidase: FCN45_00935.
  trans-4-Carboxymethylenebut-2-en-4-olide <=> 2-Maleylacetate. trans-4-Carboxymethylenebut-2-en-4-olide + H2O <=> 2-Maleylacetate (R06838, EC 3.1.1.45). Catalysed by carboxymethylenebutenolidase: FCN45_00935.
  Urea-1-carboxylate <=> CO2. Urea-1-carboxylate + H2O <=> 2 CO2 + 2 Ammonia (R00005, EC 3.5.1.54). Catalysed by allophanate hydrolase: atzF (FCN45_03070).
  Biuret <=> Urea-1-carboxylate. Biuret + H2O <=> Urea-1-carboxylate + Ammonia (R05563, EC 3.5.1.84). Catalysed by biuret amidohydrolase: FCN45_22330.
  D-Mannonate <=> 2-Dehydro-3-deoxy-D-gluconate. D-Mannonate <=> 2-Dehydro-3-deoxy-D-gluconate + H2O (R05606, EC 4.2.1.8). Catalysed by mannonate dehydratase: uxuA (FCN45_09340), uxuA (FCN45_15845); mannonate dehydratase: FCN45_09455.
  N-Cyclohexylformamide <=> Cyclohexyl isocyanide. N-Cyclohexylformamide <=> Cyclohexyl isocyanide + H2O (R05771, EC 4.2.1.103). Catalysed by cyclohexyl-isocyanide hydratase: FCN45_21235.
  2,5-Dichloro-carboxymethylenebut-2-en-4-olide <=> 2,5-Dichloro-4-oxohex-2-enedioate. 2,5-Dichloro-carboxymethylenebut-2-en-4-olide + H2O <=> 2,5-Dichloro-4-oxohex-2-enedioate (R06835, EC 3.1.1.45). Catalysed by carboxymethylenebutenolidase: FCN45_00935.
  1-Hydroxymethylnaphthalene <=> 1-Naphthaldehyde. 1-Hydroxymethylnaphthalene + NAD+ <=> 1-Naphthaldehyde + NADH + H+ (R06917, EC 1.1.1.1). Catalysed by S-(hydroxymethyl)glutathione dehydrogenase / alcohol dehydrogenase: FCN45_12880; acetaldehyde dehydrogenase / alcohol dehydrogenase: adhE; alcohol dehydrogenase, propanol-preferring: adhP.
  (2-Naphthyl)methanol <=> 2-Naphthaldehyde. (2-Naphthyl)methanol + NAD+ <=> 2-Naphthaldehyde + NADH + H+ (R06927, EC 1.1.1.1). Catalysed by S-(hydroxymethyl)glutathione dehydrogenase / alcohol dehydrogenase: FCN45_12880; acetaldehyde dehydrogenase / alcohol dehydrogenase: adhE; alcohol dehydrogenase, propanol-preferring: adhP.
  2-Phenylacetamide <=> Phenylacetic acid. 2-Phenylacetamide + H2O <=> Phenylacetic acid + Ammonia (R02540, EC 3.5.1.4). Catalysed by amidase: FCN45_21980.
  Benzamide <=> Benzoate. Benzamide + H2O <=> Benzoate + Ammonia (R05590, EC 3.5.1.4). Catalysed by amidase: FCN45_21980.
  Trinitrotoluene <=> 4-Hydroxylamino-2,6-dinitrotoluene. Trinitrotoluene + 2 NADPH + 2 H+ <=> 4-Hydroxylamino-2,6-dinitrotoluene + 2 NADP+ + H2O (R08014, EC 1.-.-.-). Catalysed by nitroreductase: nfsA (FCN45_06635); nitroreductase / dihydropteridine reductase: nfsB (FCN45_21820); N-ethylmaleimide reductase: FCN45_08780.
  Trinitrotoluene <=> 4-Hydroxylamino-2,6-dinitrotoluene. Trinitrotoluene + 2 NADH + 2 H+ <=> 4-Hydroxylamino-2,6-dinitrotoluene + 2 NAD+ + H2O (R08017, EC 1.-.-.-). Catalysed by nitroreductase: nfsA; nitroreductase / dihydropteridine reductase: nfsB; N-ethylmaleimide reductase: FCN45_08780.
  Trinitrotoluene <=> 2-Hydroxylamino-4,6-dinitrotoluene. Trinitrotoluene + 2 NADH + 2 H+ <=> 2-Hydroxylamino-4,6-dinitrotoluene + 2 NAD+ + H2O (R08042, EC 1.-.-.-). Catalysed by nitroreductase: nfsA; nitroreductase / dihydropteridine reductase: nfsB; N-ethylmaleimide reductase: FCN45_08780.
  Nerol <=> cis-Citral. Nerol + NADP+ <=> cis-Citral + NADPH + H+ (R08083, EC 1.1.1.183). Catalysed by alcohol/geraniol dehydrogenase (NADP+): FCN45_21310.
  5-Fluoromuconolactone <=> 2-Maleylacetate. 5-Fluoromuconolactone + H2O <=> 2-Maleylacetate + Hydrofluoric acid (R08120, EC 3.1.1.45). Catalysed by carboxymethylenebutenolidase: FCN45_00935.
  4-Fluoromuconolactone <=> 2-Maleylacetate. 4-Fluoromuconolactone + H2O <=> 2-Maleylacetate + Hydrofluoric acid (R08121, EC 3.1.1.45). Catalysed by carboxymethylenebutenolidase: FCN45_00935.
  2,3,5-Trichlorodienelactone <=> 2,3,5-Trichloromaleylacetate. 2,3,5-Trichlorodienelactone + H2O <=> 2,3,5-Trichloromaleylacetate (R09136, EC 3.1.1.45). Catalysed by carboxymethylenebutenolidase: FCN45_00935.
  3-Chloro-2-methyldienelactone <=> 3-Chloro-2-methylmaleylacetate. 3-Chloro-2-methyldienelactone + H2O <=> 3-Chloro-2-methylmaleylacetate (R09220, EC 3.1.1.45). Catalysed by carboxymethylenebutenolidase: FCN45_00935.
  2-Chloro-5-methyl-cis-dienelactone <=> 2-Chloro-5-methylmaleylacetate. 2-Chloro-5-methyl-cis-dienelactone + H2O <=> 2-Chloro-5-methylmaleylacetate (R09222, EC 3.1.1.45). Catalysed by carboxymethylenebutenolidase: FCN45_00935.
  Gallate <=> (1E)-4-Oxobut-1-ene-1,2,4-tricarboxylate. Gallate + Oxygen <=> (1E)-4-Oxobut-1-ene-1,2,4-tricarboxylate (R09565, EC 1.13.11.57). Catalysed by gallate dioxygenase: FCN45_11120.
  1D-chiro-Inositol <=> 1-Keto-D-chiro-inositol. 1D-chiro-Inositol + NAD+ <=> 1-Keto-D-chiro-inositol + NADH + H+ (R09951, EC 1.1.1.369). Catalysed by myo-inositol 2-dehydrogenase / D-chiro-inositol 1-dehydrogenase: FCN45_01970, FCN45_18080, FCN45_22885.
  1-Keto-D-chiro-inositol <=> 2,4,6/3,5-Pentahydroxycyclohexanone (R09952, EC 5.3.99.11). Catalysed by 2-keto-myo-inositol isomerase: FCN45_18110, FCN45_22890.
  Methanesulfonic acid <=> Sulfite. Methanesulfonic acid + Reduced FMN + Oxygen <=> FMN + Sulfite + H2O + Formaldehyde (R10206, EC 1.14.14.34, 1.14.14.5). Catalysed by FMN reductase: ssuE (FCN45_06975); alkanesulfonate monooxygenase: ssuD (FCN45_06965), FCN45_13665, ssuD (FCN45_21115).
  Oxamate <=> Ammonia + Oxalate. Oxamate + H2O <=> Oxalate + Ammonia (R11617, EC 3.5.1.126). Catalysed by oxamate amidohydrolase: FCN45_04075.
  3,24-Dioxocholest-4-en-26-oyl-CoA <=> 3-Oxochol-4-en-24-oyl-CoA. 3,24-Dioxocholest-4-en-26-oyl-CoA + CoA <=> 3-Oxochol-4-en-24-oyl-CoA + Propanoyl-CoA (R13467, EC 2.3.1.16). Catalysed by acetyl-CoA acyltransferase: fadA, fadI.
  3,22-Dioxochol-4-en-24-oyl-CoA <=> 3-Oxopregnene-20-carboxyl-CoA. 3,22-Dioxochol-4-en-24-oyl-CoA + CoA <=> 3-Oxopregnene-20-carboxyl-CoA + Acetyl-CoA (R13471, EC 2.3.1.16). Catalysed by acetyl-CoA acyltransferase: fadA, fadI.
  3-[(3aS,4S,5R,7aS)-5-Hydroxy-7a-methyl-1-oxooctahydro-1H-inden-4-yl]-3-oxopropanoyl-CoA <=> (3aS,4S,5R,7aS)-5-Hydroxy-7a-methyl-1-oxooctahydro-1H-indene-4-carboxyl-CoA + Acetyl-CoA. 3-[(3aS,4S,5R,7aS)-5-Hydroxy-7a-methyl-1-oxooctahydro-1H-inden-4-yl]-3-oxopropanoyl-CoA + CoA <=> (3aS,4S,5R,7aS)-5-Hydroxy-7a-methyl-1-oxooctahydro-1H-indene-4-carboxyl-CoA + Acetyl-CoA (R13479, EC 2.3.1.16). Catalysed by acetyl-CoA acyltransferase: fadA, fadI.
  9-Carboxy-6-methyl-3,7-dioxononanoyl-CoA <=> 7-Carboxy-4-methyl-5-oxoheptanoyl-CoA. 9-Carboxy-6-methyl-3,7-dioxononanoyl-CoA + CoA <=> 7-Carboxy-4-methyl-5-oxoheptanoyl-CoA + Acetyl-CoA (R13483, EC 2.3.1.16). Catalysed by acetyl-CoA acyltransferase: fadA, fadI.
  Guanidine <=> Carboxyguanidine. ATP + Guanidine + HCO3- <=> ADP + Orthophosphate + Carboxyguanidine (R13626, EC 6.3.4.26). Catalysed by urea/guanidine carboxylase: uca (FCN45_00510), uca (FCN45_03065).
  Carboxyguanidine <=> Urea-1-carboxylate. Carboxyguanidine + H2O <=> Urea-1-carboxylate + Ammonia (R13628, EC 3.5.1.140). Catalysed by carboxyguanidine deiminase: FCN45_00500; carboxyguanidine deiminase: FCN45_00505.

Other genes on the map
  kduI (FCN45_08525): 5-dehydro-4-deoxy-D-glucuronate isomerase [K01815; EC 5.3.1.17]
  FCN45_09260: cupin domain-containing protein [K26933; EC 4.2.99.25]

Modules complete in this genome
  Pentose phosphate pathway (Pentose phosphate cycle) (M00004)
  Pentose phosphate pathway, oxidative phase, glucose-6P => ribulose-5P (M00006)
  Pentose phosphate pathway, non-oxidative phase, fructose-6P => ribose-5P (M00007)
  Assimilatory sulfate reduction, sulfate => H2S (M00176)
  Assimilatory nitrate reduction, nitrate => ammonia (M00531)
  Dissimilatory nitrate reduction, nitrate => ammonia (M00530)
  Galacturonate degradation, bacteria, galacturonate => pyruvate + glyceraldehyde-3P (M00631)
  Phosphate acetyltransferase-acetate kinase pathway, acetyl-CoA => acetate (M00579)
  CAM (Crassulacean acid metabolism), dark (M00168)
